Vitamin B6 metabolism in Bacteroides fragilis 638R
Subsystem of Bacteroides fragilis 638R (maitevs/proyecto_redes), a genome-scale metabolic model of Bacteroides fragilis 638R. It holds 4 reactions and 3 genes.
The model file names no subsystems; reactions are grouped by the subsystem or pathway that their identifiers have in BiGG, VMH, KEGG or MetaCyc, so a group may be only a fragment of its pathway.

- H2O + O2 + Pyridoxamine 5-phosphate -> Hydrogen peroxide + Ammonium + Pyridoxal 5-phosphate in the cytosol. Pyridoxamine 5'-Phosphate Oxidase, encoded by 862962_26_peg_1479.
- 3-Amino-2-oxopropyl phosphate + 1-deoxy-D-xylulose 5-phosphate -> H+ + 2 H2O + Pyridoxine 5-phosphate + phosphate in the cytosol. Pyridoxine 5-phosphate synthase, encoded by 862962_26_peg_3972.
- O2 + Pyridoxine 5-phosphate -> Hydrogen peroxide + Pyridoxal 5-phosphate in the cytosol. Pyridoxine 5'-Phosphate Oxidase, encoded by 862962_26_peg_1479.
- NAD+ + O-Phospho-4-hydroxy-L-threonine <-> 2-Amino-3-oxo-4-phosphonooxybutyrate + H+ + NADH in the cytosol. NAD-dependent threonine 4-phosphate dehydrogenase, encoded by 862962_26_peg_1080.